MIT1002_union_SEED_model (C-CoMP-STC/GEM-mit1002): Histidine metabolism
Organism: Alteromonas macleodii
20 reactions and 27 genes.
The model file names no subsystems; reactions are grouped by the subsystem or pathway that their identifiers have in BiGG, VMH, KEGG or MetaCyc, so a group may be only a fragment of its pathway.

1. 5-Amino-2-oxopentanoate:2-oxoglutarate aminotransferase, EC 2.6.1.9
   2-Oxoglutarate + L-histidinol-phosphate <=> L-Glutamate + imidazole acetol-phosphate  (cytosol_0)
   Genes: MIT1002_02634 or MIT1002_03353 or MIT1002_02346

2. N-Formimino-L-glutamate formiminohydrolase, EC 3.5.3.8
   L-Glutamate + Formamide => H2O + N-Formimino-L-glutamate  (cytosol_0)
   Genes: MIT1002_00901

3. 5-Formiminotetrahydrofolate:L-glutamate N-formiminotransferase, EC 2.1.2.5
   L-Glutamate + 5-Formiminotetrahydrofolate <=> Tetrahydrofolate + N-Formimino-L-glutamate  (cytosol_0)
   Genes: MIT1002_00244 or MIT1002_00327 or MIT1002_00019

4. N carbamyl L glutamate amidohydrolase, EC 3.5.1.87
   CO2 + NH3 + L-Glutamate <=> H2O + 2 H+ + N-Carbamyl-L-glutamate  (cytosol_0)
   Genes: MIT1002_01591

5. 1 5 phospho D ribosyl ATP diphosphate phospho alpha D ribosyl transferase, EC 2.4.2.17
   ATP + PRPP => PPi + H+ + Phosphoribosyl-ATP  (cytosol_0)
   Genes: MIT1002_02632

6. Phosphoribosyl-ATP pyrophosphohydrolase, EC 3.6.1.31
   H2O + Phosphoribosyl-ATP => PPi + 2 H+ + Phosphoribosyl-AMP  (cytosol_0)
   Genes: MIT1002_02639

7. 1-(5-phospho-D-ribosyl)-AMP 1,6-hydrolase, EC 3.5.4.19
   H2O + Phosphoribosyl-AMP <=> phosphoribosylformiminoaicar-phosphate  (cytosol_0)
   Genes: MIT1002_02639

8. N 5 Phospho D ribosylformimino 5 amino 1 5 phospho D ribosyl 4 imidazolecarboxamide ketol isomerase, EC 5.3.1.16
   H+ + phosphoribosylformiminoaicar-phosphate <=> phosphoribulosylformimino-AICAR-phosphate  (cytosol_0)
   Genes: MIT1002_02637

9. Imidazole-glycerol-3-phosphate synthase, EC 2.4.2.-, 4.1.3.-, 4.3.2.10
   L-Glutamine + phosphoribulosylformimino-AICAR-phosphate => L-Glutamate + 2 H+ + D-erythro-imidazol-glycerol-phosphate + AICAR  (cytosol_0)
   Genes: MIT1002_02638 or MIT1002_02636 or MIT1002_01061

10. D-erythro-1-(Imidazol-4-yl)glycerol 3-phosphate hydro-lyase, EC 4.2.1.19
   D-erythro-imidazol-glycerol-phosphate => H2O + imidazole acetol-phosphate  (cytosol_0)
   Genes: MIT1002_02635

11. L-Histidinol-phosphate phosphohydrolase, EC 3.1.3.15
   H2O + L-histidinol-phosphate => Phosphate + L-Histidinol  (cytosol_0)
   Genes: MIT1002_02635

12. L-Histidinol:NAD+ oxidoreductase, EC 1.1.1.23
   NAD + L-Histidinol <=> NADH + H+ + L-Histidinal  (cytosol_0)
   Genes: MIT1002_02633

13. L-Histidinal:NAD+ oxidoreductase, EC 1.1.1.23
   H2O + NAD + L-Histidinal => NADH + 2 H+ + L-Histidine  (cytosol_0)
   Genes: MIT1002_02633

14. L histidine ammonia lyase urocanate forming, EC 4.3.1.3
   L-Histidine => NH3 + Urocanate  (cytosol_0)
   Genes: MIT1002_00905

15. 4,5-Dihydro-4-oxo-5-imidazolepropanoate hydro-lyase, EC 4.2.1.49
   H+ + 4-Imidazolone-5-propanoate <=> H2O + Urocanate  (cytosol_0)
   Genes: MIT1002_00904

16. L histidine carboxy lyase histamine forming, EC 4.1.1.22, 4.1.1.28
   H+ + L-Histidine => CO2 + Histamine  (cytosol_0)
   Genes: MIT1002_03491

17. beta-Alanyl-N(pai)-methyl-L-histidine hydrolase, EC 3.4.13.20, 3.4.13.5
   H2O + Anserine <=> beta-Alanine + 1-Methylhistidine  (cytosol_0)
   Genes: MIT1002_00577 or MIT1002_01475 or MIT1002_02979

18. 4-imidazolone-5-propanoate amidohydrolase, EC 3.5.2.7
   H2O + H+ + 4-Imidazolone-5-propanoate => N-Formimino-L-glutamate  (cytosol_0)
   Genes: MIT1002_01475 or MIT1002_04065 or MIT1002_00902

19. N-Formyl-L-aspartate amidohydrolase, EC 3.5.1.15, 3.5.1.8
   H2O + N-Formyl-L-aspartate <=> L-Aspartate + Formate  (cytosol_0)
   Genes: MIT1002_03015

20. Imidazole acetaldehyde:NAD+ oxidoreductase, EC 1.2.1.3
   H2O + NAD + Imidazole acetaldehyde => NADH + 2 H+ + 4-Imidazoleacetate  (cytosol_0)
   Genes: MIT1002_00534 or MIT1002_03321